Organism: Acinetobacter baumannii AB307-0294
Category: Metabolite Pathway / Metabolic
Propagated by homology from SMP0000926

Summary
The biosynthesis of phosphoribosyl pyrophosphate begins as a product of the pentose phosphate and D-ribose 5-phosphate interaction. When catalyzed with a phosphopentomutase, the product is a ribose 1-phosphate. Ribose 1-phosphate can interact spontaneously with ATP resulting in a release of hydrogen ion, ADP and a ribose 1,5-biphosphate. Ribose 1,5-biphosphate is then phosphorylated through a ribose 1,5-bisphosphokinase resulting in the release of ADP and phosphoribosyl pyrophosphate. Phosphoribosyl pyrophosphate will then participate in the purine nucleotides de novo biosynthesis pathway. Alternatively pentose phosphate and D-ribose 5-phosphate's interaction can be phosphorylated through an ATP driven ribose-phosphate diphosphokinase resulting in a release of a hydrogen ion, an AMP and a phosphoribosyl pyrophosphate which will again participate in the purine nucleotides de novo biosynthesis pathway.

Pathway: PRPP Biosynthesis (SMP0426590)